Pathway: Biosynthesis of secondary metabolites - Kluyvera cryocrescens (part 1 of 3)
KEGG pathway kcy01110
Organism: Kluyvera cryocrescens (Prokaryotes > Bacteria > Enterobacteria > Kluyvera)
Derived from the reference map by orthology, which does not show that the pathway is active here.
Class: Pathway map

Heme biosynthesis, plants and bacteria, glutamate => heme (module M00121, complete in this genome):
Step 1: L-Glutamate <=> L-Glutamyl-tRNA(Glu). tRNA(Glu) + L-Glutamate + ATP <=> L-Glutamyl-tRNA(Glu) + Diphosphate + AMP (R05578, EC 6.1.1.17). Catalysed by glutamyl-tRNA synthetase: gltX (RIN60_06800).
Step 2: L-Glutamyl-tRNA(Glu) <=> (S)-4-Amino-5-oxopentanoate. L-Glutamyl-tRNA(Glu) + NADPH + H+ <=> (S)-4-Amino-5-oxopentanoate + tRNA(Glu) + NADP+ (R04109, EC 1.2.1.70). Catalysed by glutamyl-tRNA reductase: hemA (RIN60_09855).
Step 3: (S)-4-Amino-5-oxopentanoate <=> 5-Aminolevulinate. 5-Aminolevulinate <=> (S)-4-Amino-5-oxopentanoate (R02272, EC 5.4.3.8). Catalysed by glutamate-1-semialdehyde 2,1-aminomutase: hemL (RIN60_18670).
Step 4: 5-Aminolevulinate <=> Porphobilinogen. 2 5-Aminolevulinate <=> Porphobilinogen + 2 H2O (R00036, EC 4.2.1.24). Catalysed by porphobilinogen synthase: hemB (RIN60_17855).
Step 5: Porphobilinogen <=> Hydroxymethylbilane. 4 Porphobilinogen + H2O <=> Hydroxymethylbilane + 4 Ammonia (R00084, EC 2.5.1.61). Catalysed by hydroxymethylbilane synthase: hemC (RIN60_21745).
Step 6: Hydroxymethylbilane <=> Uroporphyrinogen III. Hydroxymethylbilane <=> Uroporphyrinogen III + H2O (R03165, EC 4.2.1.75). Catalysed by uroporphyrinogen-III synthase: hemD (RIN60_21750).
Step 7: Uroporphyrinogen III <=> Coproporphyrinogen III. Uroporphyrinogen III <=> Coproporphyrinogen III + 4 CO2 (R03197, EC 4.1.1.37). Catalysed by uroporphyrinogen decarboxylase: hemE (RIN60_21370).
Step 8: Coproporphyrinogen III <=> Protoporphyrinogen IX. Coproporphyrinogen III + Oxygen <=> Protoporphyrinogen IX + 2 CO2 + 2 H2O (R03220, EC 1.3.3.3). Catalysed by coproporphyrinogen III oxidase: hemF (RIN60_06630). Alternatively: Coproporphyrinogen III + 2 S-Adenosyl-L-methionine <=> Protoporphyrinogen IX + 2 CO2 + 2 L-Methionine + 2 5'-Deoxyadenosine (R06895, EC 1.3.98.3). Catalysed by oxygen-independent coproporphyrinogen III oxidase: hemN (RIN60_22505).
Step 9: Protoporphyrinogen IX <=> Protoporphyrin. Protoporphyrinogen IX + 3 Quinone <=> Protoporphyrin + 3 Hydroquinone (R09489, EC 1.3.5.3). Catalysed by menaquinone-dependent protoporphyrinogen oxidase: hemG (RIN60_21545).
Step 10: Protoporphyrin <=> Heme. Protoporphyrin + Fe2+ <=> Heme + 2 H+ (R00310, EC 4.98.1.1). Catalysed by protoporphyrin/coproporphyrin ferrochelatase: hemH (RIN60_17220).

Valine/isoleucine biosynthesis, pyruvate => valine / 2-oxobutanoate => isoleucine (module M00019, complete in this genome):
Step 1: Pyruvate <=> (S)-2-Acetolactate. (S)-2-Acetolactate + CO2 <=> 2 Pyruvate (R00226, EC 2.2.1.6). Catalysed by acetolactate synthase I/II/III large subunit: ilvB (RIN60_00150), RIN60_03890, ilvI (RIN60_19040), ilvG (RIN60_22000); acetolactate synthase I/III small subunit: ilvN (RIN60_00155), ilvN (RIN60_19035); acetolactate synthase II small subunit: ilvM (RIN60_21995).
Step 2: (S)-2-Acetolactate <=> 3-Hydroxy-3-methyl-2-oxobutanoic acid (R05071, EC 1.1.1.86). Catalysed by ketol-acid reductoisomerase: ilvC (RIN60_21920).
Step 3: 3-Hydroxy-3-methyl-2-oxobutanoic acid <=> (R)-2,3-Dihydroxy-3-methylbutanoate. (R)-2,3-Dihydroxy-3-methylbutanoate + NADP+ <=> 3-Hydroxy-3-methyl-2-oxobutanoic acid + NADPH + H+ (R04440, EC 1.1.1.86). Catalysed by ketol-acid reductoisomerase: ilvC.
Alternative to steps 2-3: (S)-2-Acetolactate => (R)-2,3-Dihydroxy-3-methylbutanoate. (R)-2,3-Dihydroxy-3-methylbutanoate + NADP+ <=> (S)-2-Acetolactate + NADPH + H+ (R04439, EC 1.1.1.86). Catalysed by ketol-acid reductoisomerase: ilvC.
Step 4: (R)-2,3-Dihydroxy-3-methylbutanoate <=> 3-Methyl-2-oxobutanoic acid. (R)-2,3-Dihydroxy-3-methylbutanoate <=> 3-Methyl-2-oxobutanoic acid + H2O (R04441, EC 4.2.1.9). Catalysed by dihydroxy-acid dehydratase: ilvD (RIN60_21985).
Step 5: 3-Methyl-2-oxobutanoic acid <=> L-Valine. L-Valine + 2-Oxoglutarate <=> 3-Methyl-2-oxobutanoic acid + L-Glutamate (R01214, EC 2.6.1.42). Catalysed by branched-chain amino acid aminotransferase: RIN60_21990.
Step 6: New starting compound: 2-Oxobutanoate <=> (S)-2-Aceto-2-hydroxybutanoate. Pyruvate + 2-Oxobutanoate <=> (S)-2-Aceto-2-hydroxybutanoate + CO2 (R08648, EC 2.2.1.6). Catalysed by acetolactate synthase I/II/III large subunit: ilvB, RIN60_03890, ilvI, ilvG; acetolactate synthase I/III small subunit: ilvN; acetolactate synthase II small subunit: ilvM.
Step 7: (S)-2-Aceto-2-hydroxybutanoate <=> (R)-3-Hydroxy-3-methyl-2-oxopentanoate (R05069, EC 1.1.1.86). Catalysed by ketol-acid reductoisomerase: ilvC.
Step 8: (R)-3-Hydroxy-3-methyl-2-oxopentanoate <=> (R)-2,3-Dihydroxy-3-methylpentanoate. (R)-2,3-Dihydroxy-3-methylpentanoate + NADP+ <=> (R)-3-Hydroxy-3-methyl-2-oxopentanoate + NADPH + H+ (R05068, EC 1.1.1.86). Catalysed by ketol-acid reductoisomerase: ilvC.
Step 9: (R)-2,3-Dihydroxy-3-methylpentanoate <=> (S)-3-Methyl-2-oxopentanoic acid. (R)-2,3-Dihydroxy-3-methylpentanoate <=> (S)-3-Methyl-2-oxopentanoic acid + H2O (R05070, EC 4.2.1.9). Catalysed by dihydroxy-acid dehydratase: ilvD.
Step 10: (S)-3-Methyl-2-oxopentanoic acid <=> L-Isoleucine. L-Isoleucine + 2-Oxoglutarate <=> (S)-3-Methyl-2-oxopentanoic acid + L-Glutamate (R02199, EC 2.6.1.42). Catalysed by branched-chain amino acid aminotransferase: RIN60_21990.

Histidine biosynthesis, PRPP => histidine (module M00026, complete in this genome):
Step 1: 5-Phospho-alpha-D-ribose 1-diphosphate <=> 1-(5-Phospho-D-ribosyl)-ATP. 1-(5-Phospho-D-ribosyl)-ATP + Diphosphate <=> ATP + 5-Phospho-alpha-D-ribose 1-diphosphate (R01071, EC 2.4.2.17). Catalysed by ATP phosphoribosyltransferase: hisG (RIN60_08365).
Step 2: 1-(5-Phospho-D-ribosyl)-ATP <=> Phosphoribosyl-AMP. 1-(5-Phospho-D-ribosyl)-ATP + H2O <=> Phosphoribosyl-AMP + Diphosphate (R04035, EC 3.6.1.31). Catalysed by phosphoribosyl-AMP cyclohydrolase / phosphoribosyl-ATP pyrophosphohydrolase: hisIE (RIN60_08330).
Step 3: Phosphoribosyl-AMP <=> 5-(5-Phospho-D-ribosylaminoformimino)-1-(5-phosphoribosyl)-imidazole-4-carboxamide. Phosphoribosyl-AMP + H2O <=> 5-(5-Phospho-D-ribosylaminoformimino)-1-(5-phosphoribosyl)-imidazole-4-carboxamide (R04037, EC 3.5.4.19). Catalysed by phosphoribosyl-AMP cyclohydrolase / phosphoribosyl-ATP pyrophosphohydrolase: hisIE.
Step 4: 5-(5-Phospho-D-ribosylaminoformimino)-1-(5-phosphoribosyl)-imidazole-4-carboxamide <=> N-(5'-Phospho-D-1'-ribulosylformimino)-5-amino-1-(5''-phospho-D-ribosyl)-4-imidazolecarboxamide (R04640, EC 5.3.1.16). Catalysed by phosphoribosylformimino-5-aminoimidazole carboxamide ribotide isomerase: hisA (RIN60_08340).
Step 5: N-(5'-Phospho-D-1'-ribulosylformimino)-5-amino-1-(5''-phospho-D-ribosyl)-4-imidazolecarboxamide <=> D-erythro-1-(Imidazol-4-yl)glycerol 3-phosphate. N-(5'-Phospho-D-1'-ribulosylformimino)-5-amino-1-(5''-phospho-D-ribosyl)-4-imidazolecarboxamide + L-Glutamine <=> D-erythro-1-(Imidazol-4-yl)glycerol 3-phosphate + 1-(5'-Phosphoribosyl)-5-amino-4-imidazolecarboxamide + L-Glutamate (R04558, EC 4.3.2.10). Catalysed by imidazole glycerol-phosphate synthase subunit HisF: hisF (RIN60_08335); imidazole glycerol-phosphate synthase subunit HisH: hisH (RIN60_08345).
Step 6: D-erythro-1-(Imidazol-4-yl)glycerol 3-phosphate <=> 3-(Imidazol-4-yl)-2-oxopropyl phosphate. D-erythro-1-(Imidazol-4-yl)glycerol 3-phosphate <=> 3-(Imidazol-4-yl)-2-oxopropyl phosphate + H2O (R03457, EC 4.2.1.19). Catalysed by imidazoleglycerol-phosphate dehydratase / histidinol-phosphatase: hisB (RIN60_08350).
Step 7: 3-(Imidazol-4-yl)-2-oxopropyl phosphate <=> L-Histidinol phosphate. L-Histidinol phosphate + 2-Oxoglutarate <=> 3-(Imidazol-4-yl)-2-oxopropyl phosphate + L-Glutamate (R03243, EC 2.6.1.9). Catalysed by histidinol-phosphate aminotransferase: hisC (RIN60_08355).
Step 8: L-Histidinol phosphate <=> L-Histidinol. L-Histidinol phosphate + H2O <=> L-Histidinol + Orthophosphate (R03013, EC 3.1.3.15). Catalysed by imidazoleglycerol-phosphate dehydratase / histidinol-phosphatase: hisB.
Step 9: L-Histidinol <=> L-Histidinal. L-Histidinol + NAD+ <=> L-Histidinal + NADH + H+ (R03012, EC 1.1.1.23). Catalysed by histidinol dehydrogenase: hisD (RIN60_08360).
Step 10: L-Histidinal <=> L-Histidine. L-Histidinal + H2O + NAD+ <=> L-Histidine + NADH + H+ (R01163, EC 1.1.1.23). Catalysed by histidinol dehydrogenase: hisD.

Riboflavin biosynthesis, plants and bacteria, GTP => riboflavin/FMN/FAD (module M00125, complete in this genome):
Step 1: GTP <=> 2,5-Diamino-6-(5-phospho-D-ribosylamino)pyrimidin-4(3H)-one. GTP + 4 H2O <=> Formate + 2,5-Diamino-6-(5-phospho-D-ribosylamino)pyrimidin-4(3H)-one + 2 Orthophosphate (R00425, EC 3.5.4.25). Catalysed by GTP cyclohydrolase II: ribA (RIN60_12890).
Step 2: 2,5-Diamino-6-(5-phospho-D-ribosylamino)pyrimidin-4(3H)-one <=> 5-Amino-6-(5'-phosphoribosylamino)uracil. 2,5-Diamino-6-(5-phospho-D-ribosylamino)pyrimidin-4(3H)-one + H2O <=> 5-Amino-6-(5'-phosphoribosylamino)uracil + Ammonia (R03459, EC 3.5.4.26). Catalysed by diaminohydroxyphosphoribosylaminopyrimidine deaminase / 5-amino-6-(5-phosphoribosylamino)uracil reductase: ribD (RIN60_17645).
Step 3: 5-Amino-6-(5'-phosphoribosylamino)uracil <=> 5-Amino-6-(5'-phospho-D-ribitylamino)uracil. 5-Amino-6-(5'-phospho-D-ribitylamino)uracil + NADP+ <=> 5-Amino-6-(5'-phosphoribosylamino)uracil + NADPH + H+ (R03458, EC 1.1.1.193). Catalysed by diaminohydroxyphosphoribosylaminopyrimidine deaminase / 5-amino-6-(5-phosphoribosylamino)uracil reductase: ribD.
Step 4: 5-Amino-6-(5'-phospho-D-ribitylamino)uracil <=> 5-Amino-6-(1-D-ribitylamino)uracil. 5-Amino-6-(5'-phospho-D-ribitylamino)uracil + H2O <=> 5-Amino-6-(1-D-ribitylamino)uracil + Orthophosphate (R07280, EC 3.1.3.104). Catalysed by FMN hydrolase / 5-amino-6-(5-phospho-D-ribitylamino)uracil phosphatase: RIN60_15625; FMN hydrolase / 5-amino-6-(5-phospho-D-ribitylamino)uracil phosphatase: yigB (RIN60_21710).
Step 5: New starting compound: D-Ribulose 5-phosphate <=> L-3,4-Dihydroxybutan-2-one 4-phosphate. D-Ribulose 5-phosphate <=> L-3,4-Dihydroxybutan-2-one 4-phosphate + Formate (R07281, EC 4.1.99.12). Catalysed by 3,4-dihydroxy 2-butanone 4-phosphate synthase: ribB (RIN60_03305).
Step 6: 5-Amino-6-(1-D-ribitylamino)uracil + L-3,4-Dihydroxybutan-2-one 4-phosphate <=> 6,7-Dimethyl-8-(D-ribityl)lumazine. 5-Amino-6-(1-D-ribitylamino)uracil + L-3,4-Dihydroxybutan-2-one 4-phosphate <=> 6,7-Dimethyl-8-(D-ribityl)lumazine + 2 H2O + Orthophosphate (R04457, EC 2.5.1.78). Catalysed by 6,7-dimethyl-8-ribityllumazine synthase: ribE (RIN60_17640).
Step 7: 6,7-Dimethyl-8-(D-ribityl)lumazine <=> Riboflavin. 2 6,7-Dimethyl-8-(D-ribityl)lumazine <=> Riboflavin + 5-Amino-6-(1-D-ribitylamino)uracil (R00066, EC 2.5.1.9). Catalysed by riboflavin synthase: RIN60_12415.
Step 8: Riboflavin <=> FMN. ATP + Riboflavin <=> ADP + FMN (R00549, EC 2.7.1.26). Catalysed by riboflavin kinase / FMN adenylyltransferase: ribF (RIN60_19330).
Step 9: FMN <=> FAD. ATP + FMN <=> Diphosphate + FAD (R00161, EC 2.7.7.2). Catalysed by riboflavin kinase / FMN adenylyltransferase: ribF.

Ubiquinone biosynthesis, prokaryotes, chorismate (+ polyprenyl-PP) => ubiquinol (module M00117, complete in this genome):
Step 1: Chorismate <=> 4-Hydroxybenzoate. 4-Hydroxybenzoate + Pyruvate <=> Chorismate (R01302, EC 4.1.3.40). Catalysed by chorismate lyase: ubiC (RIN60_21150).
Step 2: 4-Hydroxybenzoate + all-trans-Polyprenyl diphosphate <=> 4-Hydroxy-3-polyprenylbenzoate. all-trans-Polyprenyl diphosphate + 4-Hydroxybenzoate <=> 4-Hydroxy-3-polyprenylbenzoate + Diphosphate (R05000, EC 2.5.1.39). Catalysed by 4-hydroxybenzoate polyprenyltransferase: ubiA (RIN60_21145).
Step 3: 4-Hydroxy-3-polyprenylbenzoate <=> 2-Polyprenylphenol. 2-Polyprenylphenol + CO2 <=> 4-Hydroxy-3-polyprenylbenzoate (R04985, EC 4.1.1.98). Catalysed by 4-hydroxy-3-polyprenylbenzoate decarboxylase: ubiD (RIN60_21580); flavin prenyltransferase: RIN60_04095, RIN60_04855, RIN60_07115.
Step 4: 2-Polyprenylphenol <=> 2-Polyprenyl-6-hydroxyphenol. 2-Polyprenylphenol + NADPH + H+ + Oxygen <=> 2-Polyprenyl-6-hydroxyphenol + NADP+ + H2O (R08768, EC 1.14.13.240). Catalysed by 2-polyprenylphenol 6-hydroxylase: ubiI (RIN60_03995).
Step 5: 2-Polyprenyl-6-hydroxyphenol <=> 2-Polyprenyl-6-methoxyphenol. 2-Polyprenyl-6-hydroxyphenol + S-Adenosyl-L-methionine <=> 2-Polyprenyl-6-methoxyphenol + S-Adenosyl-L-homocysteine (R08769, EC 2.1.1.222). Catalysed by 2-polyprenyl-6-hydroxyphenyl methylase / 3-demethylubiquinone-9 3-methyltransferase: ubiG (RIN60_07450).
Step 6: 2-Polyprenyl-6-methoxyphenol <=> 2-Methoxy-6-all-trans-polyprenyl-1,4-benzoquinol. 2-Polyprenyl-6-methoxyphenol + Oxygen <=> 2-Methoxy-6-all-trans-polyprenyl-1,4-benzoquinol + H2O (R12658, EC 1.14.13.-). Catalysed by 2-octaprenyl-6-methoxyphenol hydroxylase: ubiH (RIN60_03990).
Step 7: 2-Methoxy-6-all-trans-polyprenyl-1,4-benzoquinol <=> 5-Methoxy-2-methyl-3-(all-trans-polyprenyl)benzene-1,4-diol. S-Adenosyl-L-methionine + 2-Methoxy-6-all-trans-polyprenyl-1,4-benzoquinol <=> S-Adenosyl-L-homocysteine + 5-Methoxy-2-methyl-3-(all-trans-polyprenyl)benzene-1,4-diol (R09737, EC 2.1.1.201). Catalysed by demethylmenaquinone methyltransferase / 2-methoxy-6-polyprenyl-1,4-benzoquinol methylase: ubiE (RIN60_21620).
Step 8: 5-Methoxy-2-methyl-3-(all-trans-polyprenyl)benzene-1,4-diol <=> 3-Demethylubiquinol. 5-Methoxy-2-methyl-3-(all-trans-polyprenyl)benzene-1,4-diol + Reduced acceptor + Oxygen <=> 3-Demethylubiquinol + Acceptor + H2O (R12067, EC 1.14.99.60). Catalysed by 3-demethoxyubiquinol 3-hydroxylase: ubiF (RIN60_16580).
Step 9: 3-Demethylubiquinol <=> Ubiquinol. S-Adenosyl-L-methionine + 3-Demethylubiquinol <=> S-Adenosyl-L-homocysteine + Ubiquinol (R12657, EC 2.1.1.64). Catalysed by 2-polyprenyl-6-hydroxyphenyl methylase / 3-demethylubiquinone-9 3-methyltransferase: ubiG.

C5 isoprenoid biosynthesis, non-mevalonate pathway (module M00096, complete in this genome):
Step 1: D-Glyceraldehyde 3-phosphate + Pyruvate <=> 1-Deoxy-D-xylulose 5-phosphate. Pyruvate + D-Glyceraldehyde 3-phosphate <=> 1-Deoxy-D-xylulose 5-phosphate + CO2 (R05636, EC 2.2.1.7). Catalysed by 1-deoxy-D-xylulose-5-phosphate synthase: dxs (RIN60_17615).
Step 2: 1-Deoxy-D-xylulose 5-phosphate <=> 2-C-Methyl-D-erythritol 4-phosphate. 2-C-Methyl-D-erythritol 4-phosphate + NADP+ <=> 1-Deoxy-D-xylulose 5-phosphate + NADPH + H+ (R05688, EC 1.1.1.267). Catalysed by 1-deoxy-D-xylulose-5-phosphate reductoisomerase: ispC (RIN60_18560).
Step 3: 2-C-Methyl-D-erythritol 4-phosphate <=> 4-(Cytidine 5'-diphospho)-2-C-methyl-D-erythritol. 2-C-Methyl-D-erythritol 4-phosphate + CTP <=> 4-(Cytidine 5'-diphospho)-2-C-methyl-D-erythritol + Diphosphate (R05633, EC 2.7.7.60). Catalysed by 2-C-methyl-D-erythritol 4-phosphate cytidylyltransferase: ispD (RIN60_04815).
Step 4: 4-(Cytidine 5'-diphospho)-2-C-methyl-D-erythritol <=> 2-Phospho-4-(cytidine 5'-diphospho)-2-C-methyl-D-erythritol. 4-(Cytidine 5'-diphospho)-2-C-methyl-D-erythritol + ATP <=> 2-Phospho-4-(cytidine 5'-diphospho)-2-C-methyl-D-erythritol + ADP (R05634, EC 2.7.1.148). Catalysed by 4-diphosphocytidyl-2-C-methyl-D-erythritol kinase: ispE (RIN60_09845).
Step 5: 2-Phospho-4-(cytidine 5'-diphospho)-2-C-methyl-D-erythritol <=> 2-C-Methyl-D-erythritol 2,4-cyclodiphosphate. 2-Phospho-4-(cytidine 5'-diphospho)-2-C-methyl-D-erythritol <=> 2-C-Methyl-D-erythritol 2,4-cyclodiphosphate + CMP (R05637, EC 4.6.1.12). Catalysed by 2-C-methyl-D-erythritol 2,4-cyclodiphosphate synthase: ispF (RIN60_04820).
Step 6: 2-C-Methyl-D-erythritol 2,4-cyclodiphosphate <=> 1-Hydroxy-2-methyl-2-butenyl 4-diphosphate. 2-C-Methyl-D-erythritol 2,4-cyclodiphosphate + 2 Reduced ferredoxin <=> 1-Hydroxy-2-methyl-2-butenyl 4-diphosphate + H2O + 2 Oxidized ferredoxin (R08689, EC 1.17.7.1). Catalysed by (E)-4-hydroxy-3-methylbut-2-enyl-diphosphate synthase: ispG (RIN60_06345). Alternatively: 1-Hydroxy-2-methyl-2-butenyl 4-diphosphate + H2O + Oxidized flavodoxin <=> 2-C-Methyl-D-erythritol 2,4-cyclodiphosphate + Reduced flavodoxin (R10859, EC 1.17.7.3). Catalysed by (E)-4-hydroxy-3-methylbut-2-enyl-diphosphate synthase: ispG.
Step 7: 1-Hydroxy-2-methyl-2-butenyl 4-diphosphate <=> Isopentenyl diphosphate. 1-Hydroxy-2-methyl-2-butenyl 4-diphosphate + 2 Reduced ferredoxin + 2 H+ <=> Isopentenyl diphosphate + 2 Oxidized ferredoxin + H2O (R05884, EC 1.17.7.4). Catalysed by 4-hydroxy-3-methylbut-2-en-1-yl diphosphate reductase: ispH (RIN60_19310).
Step 8: Isopentenyl diphosphate <=> Dimethylallyl diphosphate (R01123, EC 5.3.3.2). Catalysed by isopentenyl-diphosphate Delta-isomerase: idi (RIN60_04085).

Siroheme biosynthesis, glutamyl-tRNA => siroheme (module M00846, complete in this genome):
Step 1: L-Glutamyl-tRNA(Glu) <=> (S)-4-Amino-5-oxopentanoate. Reaction R04109 (hemA), as in step 2 of module M00121.
Step 2: (S)-4-Amino-5-oxopentanoate <=> 5-Aminolevulinate. Reaction R02272 (hemL), as in step 3 of module M00121.
Step 3: 5-Aminolevulinate <=> Porphobilinogen. Reaction R00036 (hemB), as in step 4 of module M00121.
Step 4: Porphobilinogen <=> Hydroxymethylbilane. Reaction R00084 (hemC), as in step 5 of module M00121.
Step 5: Hydroxymethylbilane <=> Uroporphyrinogen III. Reaction R03165 (hemD), as in step 6 of module M00121.
Step 6: Uroporphyrinogen III <=> Precorrin 2. 2 S-Adenosyl-L-methionine + Uroporphyrinogen III <=> 2 S-Adenosyl-L-homocysteine + Precorrin 2 (R03194, EC 2.1.1.107). Catalysed by uroporphyrin-III C-methyltransferase / precorrin-2 dehydrogenase / sirohydrochlorin ferrochelatase: cysG (RIN60_01870); uroporphyrin-III C-methyltransferase: hemX (RIN60_21755).
Step 7: Precorrin 2 <=> Sirohydrochlorin. Precorrin 2 + NAD+ <=> Sirohydrochlorin + NADH + H+ (R03947, EC 1.3.1.76). Catalysed by uroporphyrin-III C-methyltransferase / precorrin-2 dehydrogenase / sirohydrochlorin ferrochelatase: cysG.
Step 8: Sirohydrochlorin <=> Siroheme. Siroheme + 2 H+ <=> Fe2+ + Sirohydrochlorin (R02864, EC 4.99.1.4). Catalysed by uroporphyrin-III C-methyltransferase / precorrin-2 dehydrogenase / sirohydrochlorin ferrochelatase: cysG.

Ubiquinone biosynthesis, O2-independent, prokaryotes, chorismate (+ polyprenyl-PP) => ubiquinol (module M00989, complete in this genome):
Step 1: Chorismate <=> 4-Hydroxybenzoate. Reaction R01302 (ubiC), as in step 1 of module M00117.
Step 2: 4-Hydroxybenzoate + all-trans-Polyprenyl diphosphate <=> 4-Hydroxy-3-polyprenylbenzoate. Reaction R05000 (ubiA), as in step 2 of module M00117.
Step 3: 4-Hydroxy-3-polyprenylbenzoate <=> 2-Polyprenylphenol. Reaction R04985 (ubiD, RIN60_04095, RIN60_04855, RIN60_07115), as in step 3 of module M00117.
Step 4: 2-Polyprenylphenol <=> 2-Polyprenyl-6-hydroxyphenol. 2-Polyprenylphenol + Prephenate + Acceptor <=> 2-Polyprenyl-6-hydroxyphenol + Phenylpyruvate + CO2 + Reduced acceptor (R13439, EC 1.97.1.15). Catalysed by 2-(all-trans-polyprenyl)phenol 6-hydroxylase (prephenate) UbiU: RIN60_02825; 2-(all-trans-polyprenyl)phenol 6-hydroxylase (prephenate) UbiV: RIN60_02820.
Step 5: 2-Polyprenyl-6-hydroxyphenol <=> 2-Polyprenyl-6-methoxyphenol. Reaction R08769 (ubiG), as in step 5 of module M00117.
Step 6: 2-Polyprenyl-6-methoxyphenol <=> 2-Methoxy-6-all-trans-polyprenyl-1,4-benzoquinol. 2-Polyprenyl-6-methoxyphenol + Prephenate + Acceptor <=> 2-Methoxy-6-all-trans-polyprenyl-1,4-benzoquinol + Phenylpyruvate + CO2 + Reduced acceptor (R13440, EC 1.97.1.15). Catalysed by 2-(all-trans-polyprenyl)phenol 6-hydroxylase (prephenate) UbiU: RIN60_02825; 2-(all-trans-polyprenyl)phenol 6-hydroxylase (prephenate) UbiV: RIN60_02820.
Step 7: 2-Methoxy-6-all-trans-polyprenyl-1,4-benzoquinol <=> 5-Methoxy-2-methyl-3-(all-trans-polyprenyl)benzene-1,4-diol. Reaction R09737 (ubiE), as in step 7 of module M00117.
Step 8: 5-Methoxy-2-methyl-3-(all-trans-polyprenyl)benzene-1,4-diol <=> 3-Demethylubiquinol. 5-Methoxy-2-methyl-3-(all-trans-polyprenyl)benzene-1,4-diol + Prephenate + Acceptor <=> 3-Demethylubiquinol + Phenylpyruvate + CO2 + Reduced acceptor (R13441, EC 1.97.1.15). Catalysed by 2-(all-trans-polyprenyl)phenol 6-hydroxylase (prephenate) UbiU: RIN60_02825; 2-(all-trans-polyprenyl)phenol 6-hydroxylase (prephenate) UbiV: RIN60_02820.
Step 9: 3-Demethylubiquinol <=> Ubiquinol. Reaction R12657 (ubiG), as in step 9 of module M00117.

Shikimate pathway, phosphoenolpyruvate + erythrose-4P => chorismate (module M00022, complete in this genome):
Step 1: Phosphoenolpyruvate + D-Erythrose 4-phosphate <=> 2-Dehydro-3-deoxy-D-arabino-heptonate 7-phosphate. Phosphoenolpyruvate + D-Erythrose 4-phosphate + H2O <=> 2-Dehydro-3-deoxy-D-arabino-heptonate 7-phosphate + Orthophosphate (R01826, EC 2.5.1.54). Catalysed by 3-deoxy-7-phosphoheptulonate synthase: aroF (RIN60_05575), aroH (RIN60_10250), aroG (RIN60_16160).
Step 2: 2-Dehydro-3-deoxy-D-arabino-heptonate 7-phosphate <=> 3-Dehydroquinate. 2-Dehydro-3-deoxy-D-arabino-heptonate 7-phosphate <=> 3-Dehydroquinate + Orthophosphate (R03083, EC 4.2.3.4). Catalysed by 3-dehydroquinate synthase: aroB (RIN60_01840).
Step 3: 3-Dehydroquinate <=> 3-Dehydroshikimate. 3-Dehydroquinate <=> 3-Dehydroshikimate + H2O (R03084, EC 4.2.1.10). Catalysed by 3-dehydroquinate dehydratase II: aroQ (RIN60_02370).
Step 4: 3-Dehydroshikimate <=> Shikimate. Shikimate + NADP+ <=> 3-Dehydroshikimate + NADPH + H+ (R02413, EC 1.1.1.25). Catalysed by shikimate dehydrogenase: aroE (RIN60_02270), RIN60_21250.
Step 5: Shikimate <=> Shikimate 3-phosphate. ATP + Shikimate <=> ADP + Shikimate 3-phosphate (R02412, EC 2.7.1.71). Catalysed by shikimate kinase: aroK (RIN60_01835), RIN60_11595, aroL (RIN60_17785).
Step 6: Shikimate 3-phosphate <=> 5-O-(1-Carboxyvinyl)-3-phosphoshikimate. Phosphoenolpyruvate + Shikimate 3-phosphate <=> Orthophosphate + 5-O-(1-Carboxyvinyl)-3-phosphoshikimate (R03460, EC 2.5.1.19). Catalysed by 3-phosphoshikimate 1-carboxyvinyltransferase: aroA (RIN60_15240).
Step 7: 5-O-(1-Carboxyvinyl)-3-phosphoshikimate <=> Chorismate. 5-O-(1-Carboxyvinyl)-3-phosphoshikimate <=> Chorismate + Orthophosphate (R01714, EC 4.2.3.5). Catalysed by chorismate synthase: aroC (RIN60_07000).

Tryptophan biosynthesis, chorismate => tryptophan (module M00023, complete in this genome):
Step 1: Chorismate <=> Anthranilate. Chorismate + Ammonia <=> Anthranilate + Pyruvate + H2O (R00985, EC 4.1.3.27). Catalysed by anthranilate synthase component I: RIN60_12980; anthranilate synthase/phosphoribosyltransferase: trpD (RIN60_12985). Alternatively: Chorismate + L-Glutamine <=> Anthranilate + Pyruvate + L-Glutamate (R00986, EC 4.1.3.27). Catalysed by anthranilate synthase component I: RIN60_12980; anthranilate synthase/phosphoribosyltransferase: trpD.
Step 2: Anthranilate <=> N-(5-Phospho-D-ribosyl)anthranilate. N-(5-Phospho-D-ribosyl)anthranilate + Diphosphate <=> Anthranilate + 5-Phospho-alpha-D-ribose 1-diphosphate (R01073, EC 2.4.2.18). Catalysed by anthranilate synthase/phosphoribosyltransferase: trpD.
Step 3: N-(5-Phospho-D-ribosyl)anthranilate <=> 1-(2-Carboxyphenylamino)-1-deoxy-D-ribulose 5-phosphate (R03509, EC 5.3.1.24). Catalysed by indole-3-glycerol phosphate synthase / phosphoribosylanthranilate isomerase: trpCF (RIN60_12990).
Step 4: 1-(2-Carboxyphenylamino)-1-deoxy-D-ribulose 5-phosphate <=> Indoleglycerol phosphate. 1-(2-Carboxyphenylamino)-1-deoxy-D-ribulose 5-phosphate <=> Indoleglycerol phosphate + CO2 + H2O (R03508, EC 4.1.1.48). Catalysed by indole-3-glycerol phosphate synthase / phosphoribosylanthranilate isomerase: trpCF.
Step 5: Indoleglycerol phosphate <=> L-Tryptophan. L-Serine + Indoleglycerol phosphate <=> L-Tryptophan + D-Glyceraldehyde 3-phosphate + H2O (R02722, EC 4.2.1.20). Catalysed by tryptophan synthase alpha chain: trpA (RIN60_13000); tryptophan synthase beta chain: trpB (RIN60_12995).

Glyoxylate cycle (module M00012, complete in this genome):
Step 1: Acetyl-CoA + Oxaloacetate <=> Citrate. Citrate + CoA <=> Acetyl-CoA + H2O + Oxaloacetate (R00351, EC 2.3.3.1). Catalysed by citrate synthase: RIN60_16330.
Step 2: Citrate <=> cis-Aconitate. Citrate <=> cis-Aconitate + H2O (R01325, EC 4.2.1.3). Catalysed by aconitate hydratase 2 / 2-methylisocitrate dehydratase: acnB (RIN60_18815); aconitate hydratase A / 2-methylisocitrate dehydratase: acnA (RIN60_12895).
Step 3: cis-Aconitate <=> Isocitrate. Isocitrate <=> cis-Aconitate + H2O (R01900, EC 4.2.1.3). Catalysed by aconitate hydratase 2 / 2-methylisocitrate dehydratase: acnB; aconitate hydratase A / 2-methylisocitrate dehydratase: acnA.
Step 4: Isocitrate <=> Glyoxylate. Isocitrate <=> Succinate + Glyoxylate (R00479, EC 4.1.3.1). Catalysed by isocitrate/methylisocitrate lyase: aceA (RIN60_21285).
Step 5: Acetyl-CoA + Glyoxylate <=> (S)-Malate. (S)-Malate + CoA <=> Acetyl-CoA + H2O + Glyoxylate (R00472, EC 2.3.3.9). Catalysed by malate synthase: aceB (RIN60_21290).
Step 6: (S)-Malate <=> Oxaloacetate. (S)-Malate + NAD+ <=> Oxaloacetate + NADH + H+ (R00342, EC 1.1.1.37). Catalysed by malate dehydrogenase: mdh (RIN60_02475).

Threonine biosynthesis, aspartate => homoserine => threonine (module M00018, complete in this genome):
Step 1: L-Aspartate <=> 4-Phospho-L-aspartate. ATP + L-Aspartate <=> ADP + 4-Phospho-L-aspartate (R00480, EC 2.7.2.4). Catalysed by aspartate kinase: lysC (RIN60_09820), lysC (RIN60_21225); bifunctional aspartokinase / homoserine dehydrogenase 1: thrA (RIN60_19415); bifunctional aspartokinase / homoserine dehydrogenase 2: RIN60_22190.
Step 2: 4-Phospho-L-aspartate <=> L-Aspartate 4-semialdehyde. L-Aspartate 4-semialdehyde + Orthophosphate + NADP+ <=> 4-Phospho-L-aspartate + NADPH + H+ (R02291, EC 1.2.1.11). Catalysed by aspartate-semialdehyde dehydrogenase: asd (RIN60_01640).
Step 3: L-Aspartate 4-semialdehyde <=> L-Homoserine. L-Homoserine + NAD+ <=> L-Aspartate 4-semialdehyde + NADH + H+ (R01773, EC 1.1.1.3). Catalysed by bifunctional aspartokinase / homoserine dehydrogenase 1: thrA; bifunctional aspartokinase / homoserine dehydrogenase 2: RIN60_22190. Alternatively: L-Homoserine + NADP+ <=> L-Aspartate 4-semialdehyde + NADPH + H+ (R01775, EC 1.1.1.3). Catalysed by bifunctional aspartokinase / homoserine dehydrogenase 1: thrA; bifunctional aspartokinase / homoserine dehydrogenase 2: RIN60_22190.
Step 4: L-Homoserine <=> O-Phospho-L-homoserine. ATP + L-Homoserine <=> ADP + O-Phospho-L-homoserine (R01771, EC 2.7.1.39). Catalysed by homoserine kinase: thrB (RIN60_19410).
Step 5: O-Phospho-L-homoserine <=> L-Threonine. O-Phospho-L-homoserine + H2O <=> L-Threonine + Orthophosphate (R01466, EC 4.2.3.1). Catalysed by threonine synthase: thrC (RIN60_19405).

Pantothenate biosynthesis, valine/L-aspartate => pantothenate (module M00119, complete in this genome):
Step 1: L-Valine <=> 3-Methyl-2-oxobutanoic acid. Reaction R01214 (RIN60_21990), as in step 5 of module M00019.
Step 2: 3-Methyl-2-oxobutanoic acid <=> 2-Dehydropantoate. 5,10-Methylenetetrahydrofolate + 3-Methyl-2-oxobutanoic acid + H2O <=> Tetrahydrofolate + 2-Dehydropantoate (R01226, EC 2.1.2.11). Catalysed by 3-methyl-2-oxobutanoate hydroxymethyltransferase: panB (RIN60_18735).
Step 3: 2-Dehydropantoate <=> (R)-Pantoate. (R)-Pantoate + NADP+ <=> 2-Dehydropantoate + NADPH + H+ (R02472, EC 1.1.1.169). Catalysed by 2-dehydropantoate 2-reductase: panE (RIN60_17590).
Step 4: New starting compound: L-Aspartate <=> beta-Alanine. L-Aspartate <=> beta-Alanine + CO2 (R00489, EC 4.1.1.11). Catalysed by aspartate 1-decarboxylase: panD (RIN60_18745).
Step 5: (R)-Pantoate + beta-Alanine <=> Pantothenate. ATP + (R)-Pantoate + beta-Alanine <=> AMP + Diphosphate + Pantothenate (R02473, EC 6.3.2.1). Catalysed by pantoate--beta-alanine ligase: panC (RIN60_18740).

Leucine biosynthesis, 2-oxoisovalerate => 2-oxoisocaproate (module M00432, complete in this genome):
Step 1: 3-Methyl-2-oxobutanoic acid + Acetyl-CoA <=> alpha-Isopropylmalate. alpha-Isopropylmalate + CoA <=> Acetyl-CoA + 3-Methyl-2-oxobutanoic acid + H2O (R01213, EC 2.3.3.13). Catalysed by 2-isopropylmalate synthase: leuA (RIN60_11810), leuA (RIN60_19055).
Step 2: alpha-Isopropylmalate <=> (2R,3S)-3-Isopropylmalate. alpha-Isopropylmalate <=> 2-Isopropylmaleate + H2O (R03968, EC 4.2.1.33). Catalysed by 3-isopropylmalate/(R)-2-methylmalate dehydratase large subunit: leuC (RIN60_19065); 3-isopropylmalate/(R)-2-methylmalate dehydratase small subunit: leuD (RIN60_19070). Then: (2R,3S)-3-Isopropylmalate <=> 2-Isopropylmaleate + H2O (R04001, EC 4.2.1.33). Catalysed by 3-isopropylmalate/(R)-2-methylmalate dehydratase large subunit: leuC; 3-isopropylmalate/(R)-2-methylmalate dehydratase small subunit: leuD.
Step 3: (2R,3S)-3-Isopropylmalate => 4-Methyl-2-oxopentanoate. (2R,3S)-3-Isopropylmalate + NAD+ <=> (2S)-2-Isopropyl-3-oxosuccinate + NADH + H+ (R04426, EC 1.1.1.85). Catalysed by 3-isopropylmalate dehydrogenase: leuB (RIN60_19060). Then: 4-Methyl-2-oxopentanoate + CO2 <=> (2S)-2-Isopropyl-3-oxosuccinate (R01652). Non-enzymatic.

Phenylalanine biosynthesis, chorismate => phenylpyruvate => phenylalanine (module M00024, complete in this genome):
Step 1: Chorismate <=> Prephenate (R01715, EC 5.4.99.5). Catalysed by chorismate mutase / prephenate dehydratase: pheA (RIN60_05590); chorismate mutase / prephenate dehydrogenase: tyrA (RIN60_05580).
Step 2: Prephenate <=> Phenylpyruvate. Prephenate <=> Phenylpyruvate + H2O + CO2 (R01373, EC 4.2.1.51). Catalysed by chorismate mutase / prephenate dehydratase: pheA.
